Reactions with no subsystem in Ectocarpus (part 2 of 12)
Subsystem of 16bestgem Ectocarpus sp6 SP, a genome-scale metabolic model of Ectocarpus. It holds 1073 reactions and 3543 genes.

82. palmitoyl-(protein) hydrolase (3.1.2.22-RXN)
   a palmitoylated protein + H2O → palmitate + a protein  (cytosol)
   Genes: (Ecto_sp6_S_contig18_5250_1) or (Ecto_sp6_S_contig11_1409_1) or (Ecto_sp6_S_contig6_14545_1)

83. 3.4.21.92-RXN (3.4.21.102-RXN)
   a protein + H2O → 2 a peptide + 2 H+  (cytosol)
   Genes: (Ecto_sp6_S_contig49_13101_1) or (Ecto_sp6_S_contig3_8759_1) or (Ecto_sp6_S_contig7_16015_1) or (Ecto_sp6_S_contig80_17307_1) or (Ecto_sp6_S_contig27_8216_1) or (Ecto_sp6_S_contig12_1998_1 and Ecto_sp6_S_contig12_1996_1) or (Ecto_sp6_S_contig97_18703_1) or (Ecto_sp6_S_contig97_18704_1) or (Ecto_sp6_S_contig31_9561_1) or (Ecto_sp6_S_contig97_18703_1 and Ecto_sp6_S_contig97_18704_1) or (Ecto_sp6_S_contig133_3192_1)

84. RXN-14998
   a complement C5 precursor + H2O ⇌ a complement 5 α chain + a peptide  (cytosol)
   Genes: (Ecto_sp6_S_contig1_173_1 and Ecto_sp6_S_contig1_176_1 and Ecto_sp6_S_contig1_177_1 and Ecto_sp6_S_contig1_172_1 and Ecto_sp6_S_contig1_178_1 and Ecto_sp6_S_contig1_174_1) or (Ecto_sp6_S_contig1_180_1) or (Ecto_sp6_S_contig6_14569_1) or (Ecto_sp6_S_contig35_10432_1) or (Ecto_sp6_S_contig62_15038_1 and Ecto_sp6_S_contig117_1786_1) or (Ecto_sp6_S_contig20_6268_1) or (Ecto_sp6_S_contig156_4286_1) or (Ecto_sp6_S_contig1_178_1 and Ecto_sp6_S_contig1_177_1 and Ecto_sp6_S_contig1_172_1 and Ecto_sp6_S_contig1_176_1)

85. 3.4.21.92-RXN (3.4.21.107-RXN)
   H2O + a protein → 2 a peptide + 2 H+  (cytosol)
   Genes: (Ecto_sp6_S_contig11_1393_1) or (Ecto_sp6_S_contig33_9852_1)

86. 3.4.21.92-RXN (3.4.21.108-RXN)
   H2O + a protein → 2 a peptide  (cytosol)
   Genes: Ecto_sp6_S_contig20_6166_1 and Ecto_sp6_S_contig1_306_1 and Ecto_sp6_S_contig121_2268_1

87. 3.4.21.92-RXN (3.4.21.112-RXN)
   H2O + a protein → 2 a peptide + 2 H+  (cytosol)
   Genes: (Ecto_sp6_S_contig21_6642_1) or (Ecto_sp6_S_contig73_16458_1)

88. 3.4.21.92-RXN (3.4.21.26-RXN)
   a protein + H2O → 2 a peptide + 2 H+  (cytosol)
   Genes: Ecto_sp6_S_contig44_12292_1

89. 3.4.21.92-RXN (3.4.21.50-RXN)
   a protein + H2O → 2 a peptide + 2 H+  (cytosol)
   Genes: Ecto_sp6_S_contig20_6128_1

90. 3.4.21.92-RXN (3.4.21.53-RXN)
   a protein + H2O → 2 a peptide + 2 H+  (cytosol)
   Genes: (Ecto_sp6_S_contig108_1154_1) or (Ecto_sp6_S_contig16_4547_1) or (Ecto_sp6_S_contig4_11351_1) or (Ecto_sp6_S_contig49_13031_1) or (Ecto_sp6_S_contig54_13994_1)

91. 3.4.21.92-RXN (3.4.21.61-RXN)
   H2O + a protein → 2 a peptide + 2 H+  (cytosol)
   Genes: (Ecto_sp6_S_contig62_15038_1 and Ecto_sp6_S_contig117_1786_1) or (Ecto_sp6_S_contig20_6268_1) or (Ecto_sp6_S_contig156_4286_1) or (Ecto_sp6_S_contig1_178_1 and Ecto_sp6_S_contig1_177_1 and Ecto_sp6_S_contig1_172_1 and Ecto_sp6_S_contig1_176_1) or (Ecto_sp6_S_contig35_10432_1) or (Ecto_sp6_S_contig1_173_1 and Ecto_sp6_S_contig1_176_1 and Ecto_sp6_S_contig1_177_1 and Ecto_sp6_S_contig1_172_1 and Ecto_sp6_S_contig1_178_1 and Ecto_sp6_S_contig1_174_1) or (Ecto_sp6_S_contig1_180_1) or (Ecto_sp6_S_contig6_14569_1)

92. 3.4.21.92-RXN (3.4.21.66-RXN)
   a protein + H2O → 2 a peptide + 2 H+  (cytosol)
   Genes: Ecto_sp6_S_contig61_14961_1 and Ecto_sp6_S_contig22_6975_1 and Ecto_sp6_S_contig61_14962_1

93. 3.4.21.92-RXN
   a protein + ATP + 2 H2O → 2 a peptide + ADP + phosphate + 3 H+  (cytosol)
   Genes: (Ecto_sp6_S_contig138_3322_1) or (Ecto_sp6_S_contig143_3774_1) or (Ecto_sp6_S_contig4_11273_1) or (Ecto_sp6_S_contig60_14890_1) or (Ecto_sp6_S_contig91_18367_1) or (Ecto_sp6_S_contig50_13422_1 and Ecto_sp6_S_contig336_10077_1) or (Ecto_sp6_S_contig58_14371_1) or (Ecto_sp6_S_contig51_13603_1) or (Ecto_sp6_S_contig74_16508_1) or (Ecto_sp6_S_contig138_3322_1 and Ecto_sp6_S_contig143_3774_1) or (Ecto_sp6_S_contig60_14890_1 and Ecto_sp6_S_contig91_18367_1) or (Ecto_sp6_S_contig9_18286_1) or (Ecto_sp6_S_contig35_10422_1) or (Ecto_sp6_S_contig4_11302_1)

94. 3.4.21.92-RXN (3.4.22.1-RXN)
   a protein + H2O → 2 a peptide + 2 H+  (cytosol)
   Genes: (Ecto_sp6_S_contig67_15647_1) or (Ecto_sp6_S_contig133_3110_1) or (Ecto_sp6_S_contig74_16539_1) or (Ecto_sp6_S_contig1_388_1) or (Ecto_sp6_S_contig30_9241_1 and Ecto_sp6_S_contig123_2335_1) or (Ecto_sp6_S_contig4_11535_1) or (Ecto_sp6_S_contig161_4652_1 and Ecto_sp6_S_contig133_3110_1 and Ecto_sp6_S_contig399_11209_1)

95. 3.4.21.92-RXN (3.4.22.15-RXN)
   a protein + H2O → 2 a peptide + 2 H+  (cytosol)
   Genes: (Ecto_sp6_S_contig56_14208_1) or (Ecto_sp6_S_contig14_3528_1) or (Ecto_sp6_S_contig9_18216_1) or (Ecto_sp6_S_contig63_15151_1) or (Ecto_sp6_S_contig9_18216_1 and Ecto_sp6_S_contig14_3528_1) or (Ecto_sp6_S_contig56_14208_1 and Ecto_sp6_S_contig63_15151_1) or (Ecto_sp6_S_contig30_9241_1 and Ecto_sp6_S_contig123_2335_1) or (Ecto_sp6_S_contig1_388_1) or (Ecto_sp6_S_contig4_11535_1) or (Ecto_sp6_S_contig74_16498_1)

96. 3.4.21.92-RXN (3.4.22.16-RXN)
   H2O + a protein → 2 a peptide + 2 H+  (cytosol)
   Genes: (Ecto_sp6_S_contig4_11535_1) or (Ecto_sp6_S_contig5_13295_1) or (Ecto_sp6_S_contig74_16498_1) or (Ecto_sp6_S_contig30_9241_1 and Ecto_sp6_S_contig123_2335_1) or (Ecto_sp6_S_contig9_18216_1 and Ecto_sp6_S_contig14_3528_1) or (Ecto_sp6_S_contig1_388_1)

97. 3.4.21.92-RXN (3.4.22.34-RXN)
   a protein + H2O → 2 a peptide + 2 H+  (cytosol)
   Genes: (Ecto_sp6_S_contig2_5720_1) or (Ecto_sp6_S_contig13_2654_1) or (Ecto_sp6_S_contig92_18416_1)

98. 3.4.21.92-RXN (3.4.22.41-RXN)
   a protein + H2O → 2 a peptide + 2 H+  (cytosol)
   Genes: Ecto_sp6_S_contig21_6610_1

99. 3.4.21.92-RXN (3.4.23.1-RXN)
   H2O + a protein → 2 a peptide + 2 H+  (cytosol)
   Genes: (Ecto_sp6_S_contig16_4408_1) or (Ecto_sp6_S_contig31_9511_1) or (Ecto_sp6_S_contig45_12500_1) or (Ecto_sp6_S_contig42_12095_1) or (Ecto_sp6_S_contig31_9511_1 and Ecto_sp6_S_contig45_12500_1)

100. 3.4.21.92-RXN (3.4.23.25-RXN)
   H2O + a protein → 2 a peptide + 2 H+  (cytosol)
   Genes: Ecto_sp6_S_contig47_12833_1

101. 3.4.21.92-RXN (3.4.23.34-RXN)
   a protein + H2O → 2 a peptide + 2 H+  (cytosol)
   Genes: (Ecto_sp6_S_contig28_8458_1) or (Ecto_sp6_S_contig47_12833_1) or (Ecto_sp6_S_contig99_18858_1)

102. 3.4.21.92-RXN (3.4.23.40-RXN)
   a protein + H2O → 2 a peptide + 2 H+  (cytosol)
   Genes: (Ecto_sp6_S_contig45_12500_1) or (Ecto_sp6_S_contig31_9511_1) or (Ecto_sp6_S_contig31_9511_1 and Ecto_sp6_S_contig45_12500_1)

103. 3.4.21.92-RXN (3.4.23.5-RXN)
   H2O + a protein → 2 a peptide + 2 H+  (cytosol)
   Genes: (Ecto_sp6_S_contig47_12833_1) or (Ecto_sp6_S_contig31_9511_1) or (Ecto_sp6_S_contig45_12500_1) or (Ecto_sp6_S_contig28_8458_1) or (Ecto_sp6_S_contig31_9511_1 and Ecto_sp6_S_contig45_12500_1) or (Ecto_sp6_S_contig42_12095_1)

104. 3.4.21.92-RXN (3.4.24.15-RXN)
   H2O + a protein → 2 a peptide + 2 H+  (cytosol)
   Genes: (Ecto_sp6_S_contig321_9809_1) or (Ecto_sp6_S_contig26_8026_1)

105. 3.4.21.92-RXN (3.4.24.37-RXN)
   H2O + a protein → 2 a peptide + 2 H+  (cytosol)
   Genes: (Ecto_sp6_S_contig321_9809_1) or (Ecto_sp6_S_contig26_8026_1)

106. 3.4.21.92-RXN (3.4.24.40-RXN)
   H2O + a protein → 2 H+ + 2 a peptide  (cytosol)
   Genes: (Ecto_sp6_S_contig13_2667_1) or (Ecto_sp6_S_contig61_14962_1) or (Ecto_sp6_S_contig61_14961_1 and Ecto_sp6_S_contig22_6975_1 and Ecto_sp6_S_contig61_14962_1)

107. 3.4.21.92-RXN (3.4.24.61-RXN)
   H2O + a protein → 2 a peptide + 2 H+  (cytosol)
   Genes: Ecto_sp6_S_contig52_13745_1

108. 3.4.21.92-RXN (3.4.25.1-RXN)
   H2O + a protein → 2 a peptide + 2 H+  (cytosol)
   Genes: (Ecto_sp6_S_contig52_13746_1) or (Ecto_sp6_S_contig11_1188_1) or (Ecto_sp6_S_contig24_7401_1) or (Ecto_sp6_S_contig85_17642_1) or (Ecto_sp6_S_contig4_11667_1) or (Ecto_sp6_S_contig128_2533_1) or (Ecto_sp6_S_contig68_15763_1) or (Ecto_sp6_S_contig10_625_1) or (Ecto_sp6_S_contig4_11416_1 and Ecto_sp6_S_contig4_11417_1 and Ecto_sp6_S_contig4_11418_1) or (Ecto_sp6_S_contig3_8857_1 and Ecto_sp6_S_contig263_8070_1) or (Ecto_sp6_S_contig107_1087_1) or (Ecto_sp6_S_contig168_4752_1 and Ecto_sp6_S_contig50_13526_1) or (Ecto_sp6_S_contig72_16361_1) or (Ecto_sp6_S_contig7_15967_1) or (Ecto_sp6_S_contig125_2422_1) or (Ecto_sp6_S_contig60_14854_1) or (Ecto_sp6_S_contig20_6091_1) or (Ecto_sp6_S_contig27_8125_1) or (Ecto_sp6_S_contig76_16696_1) or (Ecto_sp6_S_contig94_18544_1) or (Ecto_sp6_S_contig78_16852_1) or (Ecto_sp6_S_contig100_704_1 and Ecto_sp6_S_contig125_2422_1) or (Ecto_sp6_S_contig116_1738_1) or (Ecto_sp6_S_contig51_13599_1) or (Ecto_sp6_S_contig100_703_1) or (Ecto_sp6_S_contig39_11173_1) or (Ecto_sp6_S_contig83_17531_1) or (Ecto_sp6_S_contig37_10736_1) or (Ecto_sp6_S_contig25_7695_1) or (Ecto_sp6_S_contig26_7882_1) or (Ecto_sp6_S_contig16_4398_1) or (Ecto_sp6_S_contig49_13087_1) or (Ecto_sp6_S_contig26_7882_1 and Ecto_sp6_S_contig11_1188_1) or (Ecto_sp6_S_contig37_10736_1 and Ecto_sp6_S_contig52_13746_1) or (Ecto_sp6_S_contig3_8857_1 and Ecto_sp6_S_contig263_8070_1 and Ecto_sp6_S_contig60_14854_1) or (Ecto_sp6_S_contig100_704_1) or (Ecto_sp6_S_contig3_9059_1) or (Ecto_sp6_S_contig7_16041_1) or (Ecto_sp6_S_contig7_16166_1) or (Ecto_sp6_S_contig7_15985_1)

109. 3.6.4.7-RXN
   a protein [cytosol] + ATP [cytosol] + H2O [cytosol] → a protein [extracellular] + ADP [cytosol] + phosphate [cytosol] + H+ [cytosol]
   Genes: Ecto_sp6_S_contig76_16733_1

110. proteasome-activating (3.6.4.8-RXN)
   ATP + H2O + a protein → ADP + phosphate + H+ + an unfolded protein  (cytosol)
   Genes: (Ecto_sp6_S_contig104_938_1) or (Ecto_sp6_S_contig8_17231_1) or (Ecto_sp6_S_contig76_16696_1) or (Ecto_sp6_S_contig42_12038_1) or (Ecto_sp6_S_contig93_18451_1) or (Ecto_sp6_S_contig2_5964_1)

111. ATP phosphohydrolase (protein-secreting) (RXN0-1061)
   H2O + an unfolded protein + ATP → a protein + ADP + phosphate + H+  (cytosol)
   Genes: (Ecto_sp6_S_contig1_300_1 and Ecto_sp6_S_contig13_2655_1 and Ecto_sp6_S_contig1_353_1) or (Ecto_sp6_S_contig41_11870_1) or (Ecto_sp6_S_contig21_6618_1) or (Ecto_sp6_S_contig3_9143_1) or (Ecto_sp6_S_contig17_4812_1) or (Ecto_sp6_S_contig27_8230_1) or (Ecto_sp6_S_contig44_12308_1) or (Ecto_sp6_S_contig12_1954_1) or (Ecto_sp6_S_contig115_1718_1) or (Ecto_sp6_S_contig10_519_1) or (Ecto_sp6_S_contig15_4003_1) or (Ecto_sp6_S_contig17_4812_1 and Ecto_sp6_S_contig177_5075_1 and Ecto_sp6_S_contig177_5074_1) or (Ecto_sp6_S_contig35_10485_1 and Ecto_sp6_S_contig4_11494_1)

112. L-arginyl-tRNA:protein arginyltransferase (ARGINYLTRANSFERASE-RXN)
   an L-arginyl-[tRNAArg] + a protein → a tRNAArg + an N-terminal arginyl-[protein]  (cytosol)
   Genes: Ecto_sp6_S_contig27_8132_1

113. ATP-dependent HslV-HslU proteinase (RXN-11136)
   a protein + ATP + H2O → 2 a peptide + ADP + phosphate  (cytosol)
   Genes: Ecto_sp6_S_contig2_5786_1

114. 3.4.21.92-RXN (RXN-11694)
   H2O + a protein → 2 a peptide + 2 H+  (cytosol)
   Genes: Ecto_sp6_S_contig75_16619_1

115. RXN-20761
   a protein [cytosol] + H2O [cytosol] + ATP [cytosol] → a protein [extracellular] + phosphate [cytosol] + ADP [cytosol] + H+ [cytosol]
   Genes: (Ecto_sp6_S_contig53_13836_1) or (Ecto_sp6_S_contig98_18755_1) or (Ecto_sp6_S_contig99_18871_1 and Ecto_sp6_S_contig148_3922_1) or (Ecto_sp6_S_contig48_12910_1)

116. RXN0-3221
   a protein + H2O → 2 a peptide + 2 H+  (cytosol)
   Genes: (Ecto_sp6_S_contig96_18629_1) or (Ecto_sp6_S_contig3_9148_1) or (Ecto_sp6_S_contig52_13740_1) or (Ecto_sp6_S_contig12_2039_1 and Ecto_sp6_S_contig202_6360_1) or (Ecto_sp6_S_contig49_13070_1) or (Ecto_sp6_S_contig59_14489_1)

117. 3.4.11.2-RXN (RXN0-5195)
   a protein + H2O → 2 a peptide + 2 H+  (cytosol)
   Genes: (Ecto_sp6_S_contig6_14565_1) or (Ecto_sp6_S_contig33_9929_1)

118. acyl-[acyl-carrier-protein] synthetase  (n-C16:0) (RXN-13267)
   palmitate + a soluble [acyl-carrier protein] + ATP → a palmitoyl-[acp] + AMP + diphosphate  (cytosol)
   Genes: Ecto_sp6_S_contig35_10490_1

119. DNA depolymerase (3.1.21.1-RXN)
   H2O + a double stranded DNA → a 5'-phosphooligonucleotide  (cytosol)
   Genes: (Ecto_sp6_S_contig33_9895_1) or (Ecto_sp6_S_contig37_10643_1)

120. crossover junction endodeoxyribonuclease (3.1.22.4-RXN)
   DNA combined with exogenous DNA to form a recombinational junction + H2O → resolution of recombinational junction formation of two intact strands  (cytosol)
   Genes: (Ecto_sp6_S_contig28_8468_1) or (Ecto_sp6_S_contig10_651_1) or (Ecto_sp6_S_contig76_16734_1) or (Ecto_sp6_S_contig4_11434_1) or (Ecto_sp6_S_contig178_5105_1 and Ecto_sp6_S_contig41_12006_1) or (Ecto_sp6_S_contig25_7774_1) or (Ecto_sp6_S_contig116_1751_1) or (Ecto_sp6_S_contig46_12702_1)

121. 3 tRNase (3.1.26.11-RXN)
   a tRNA precursor + H2O → mature tRNA + a single-stranded oligoribonucleotide  (cytosol)
   Genes: (Ecto_sp6_S_contig1_232_1) or (Ecto_sp6_S_contig74_16550_1) or (Ecto_sp6_S_contig74_16551_1) or (Ecto_sp6_S_contig75_16636_1) or (Ecto_sp6_S_contig16_4540_1) or (Ecto_sp6_S_contig136_3258_1) or (Ecto_sp6_S_contig61_14977_1) or (Ecto_sp6_S_contig74_16551_1 and Ecto_sp6_S_contig74_16550_1) or (Ecto_sp6_S_contig11_1382_1) or (Ecto_sp6_S_contig23_7130_1)

122. RNase E (3.1.26.12-RXN)
   RNase E degradation substrate mRNA + H2O → an mRNA fragment  (cytosol)
   Genes: (Ecto_sp6_S_contig1_143_1) or (Ecto_sp6_S_contig12_2013_1)

123. ribonuclease III (3.1.26.3-RXN)
   RNase III mRNA processing substrate + 2 H2O → RNase III processing product mRNA + 2 an mRNA fragment  (cytosol)
   Genes: (Ecto_sp6_S_contig13_2817_1) or (Ecto_sp6_S_contig14_3531_1) or (Ecto_sp6_S_contig14_3532_1) or (Ecto_sp6_S_contig14_3530_1) or (Ecto_sp6_S_contig14_3532_1 and Ecto_sp6_S_contig14_3530_1) or (Ecto_sp6_S_contig14_3532_1 and Ecto_sp6_S_contig14_3531_1 and Ecto_sp6_S_contig14_3530_1) or (Ecto_sp6_S_contig112_1517_1) or (Ecto_sp6_S_contig107_1074_1) or (Ecto_sp6_S_contig35_10436_1) or (Ecto_sp6_S_contig3_8881_1 and Ecto_sp6_S_contig3_8885_1)

124. RNA-DNA hybrid ribonuclease (3.1.26.4-RXN)
   a RNA-DNA hybrid + H2O → DNA + a nucleoside 5'-monophosphate  (cytosol)
   Genes: (Ecto_sp6_S_contig41_11932_1) or (Ecto_sp6_S_contig34_10214_1) or (Ecto_sp6_S_contig1_350_1) or (Ecto_sp6_S_contig22_6906_1) or (Ecto_sp6_S_contig78_16894_1) or (Ecto_sp6_S_contig64_15294_1) or (Ecto_sp6_S_contig12_2050_1) or (Ecto_sp6_S_contig133_3095_1 and Ecto_sp6_S_contig34_10214_1) or (Ecto_sp6_S_contig4_11576_1) or (Ecto_sp6_S_contig171_5012_1) or (Ecto_sp6_S_contig42_12062_1) or (Ecto_sp6_S_contig28_8463_1) or (Ecto_sp6_S_contig133_3095_1) or (Ecto_sp6_S_contig33_10031_1) or (Ecto_sp6_S_contig170_4990_1) or (Ecto_sp6_S_contig20_6153_1)

125. 5-(Methylthio)-2,3-dioxopentyl-phosphate phosphohydrolase (3.1.3.77-RXN)
   5-(methylsulfanyl)-2,3-dioxopentyl 1-phosphate + H2O → H+ + 1,2-dihydroxy-5-(methylsulfanyl)pent-1-en-3-one + phosphate  (cytosol)
   Genes: Ecto_sp6_S_contig80_17315_1 and Ecto_sp6_S_contig80_17314_1

126. Staphylococcus aureus nuclease (3.1.31.1-RXN)
   a generic polynucleotide substrate + H2O → a 3' phosphooligonucleotide RNA + a nucleoside 3'-monophosphate  (cytosol)
   Genes: (Ecto_sp6_S_contig50_13456_1) or (Ecto_sp6_S_contig35_10376_1 and Ecto_sp6_S_contig35_10375_1 and Ecto_sp6_S_contig35_10389_1) or (Ecto_sp6_S_contig25_7677_1)

127. 1-phosphatidyl-1D-myo-inositol 1,2-diacyl-sn-glycerol-lyase (1D-myo-inositol-1,2-cyclic-phosphate-forming) (3.1.4.10-RXN)
   a 1-phosphatidyl-1D-myo-inositol → a 1,2-diacyl-sn-glycerol + D-myo-inositol 1,2-cyclic phosphate  (cytosol)
   Genes: (Ecto_sp6_S_contig33_9933_1) or (Ecto_sp6_S_contig13_2730_1) or (Ecto_sp6_S_contig13_2730_1 and Ecto_sp6_S_contig13_2731_1)

128. Adenosine 3',5'-phosphate 5'-nucleotidohydrolase (3.1.4.17-RXN)
   a nucleoside cyclic 3',5'-monophosphate + H2O → a nucleoside 5'-monophosphate + H+  (cytosol)
   Genes: (Ecto_sp6_S_contig19_5495_1 and Ecto_sp6_S_contig19_5494_1) or (Ecto_sp6_S_contig2_5774_1) or (Ecto_sp6_S_contig64_15314_1) or (Ecto_sp6_S_contig2_6058_1) or (Ecto_sp6_S_contig12_1935_1) or (Ecto_sp6_S_contig17_4932_1) or (Ecto_sp6_S_contig2_5924_1) or (Ecto_sp6_S_contig19_5494_1) or (Ecto_sp6_S_contig64_15314_1 and Ecto_sp6_S_contig2_5924_1) or (Ecto_sp6_S_contig19_5495_1) or (Ecto_sp6_S_contig104_941_1) or (Ecto_sp6_S_contig3_9091_1) or (Ecto_sp6_S_contig31_9556_1) or (Ecto_sp6_S_contig26_7925_1)

129. 1-alkyl-sn-glycero-3-phosphoethanolamine ethanolaminehydrolase (3.1.4.39-RXN)
   a 1-alkyl-2-lyso-sn-glycero-3-phosphoethanolamine + H2O → ethanolamine + a 1-alkyl-sn-glycerol 3-phosphate + H+  (cytosol)
   Genes: Ecto_sp6_S_contig83_17495_1

130. N-acetyl-D-galactosamine-4-sulfate 4-sulfohydrolase (3.1.6.12-RXN)
   H2O + a [chondroitin-sulfate] containing 4-O-sulfo-N-acetylgalactosamine → a [chondroitin] containing N-acetyl-galactosamine + sulfate + H+  (cytosol)
   Genes: (Ecto_sp6_S_contig116_1767_1 and Ecto_sp6_S_contig20_6233_1 and Ecto_sp6_S_contig5_13400_1 and Ecto_sp6_S_contig13_2683_1 and Ecto_sp6_S_contig5_13411_1) or (Ecto_sp6_S_contig13_2684_1) or (Ecto_sp6_S_contig100_698_1) or (Ecto_sp6_S_contig48_12894_1) or (Ecto_sp6_S_contig5_13411_1) or (Ecto_sp6_S_contig13_2683_1) or (Ecto_sp6_S_contig116_1767_1 and Ecto_sp6_S_contig20_6233_1)

131. 2-acetamido-2-deoxy-D-glucose 6-sulfate sulfatase (3.1.6.14-RXN)
   [heparan sulfate]-α-N-acetyl-D-glucosamine 6-O-sulfate + H2O → a [heparan sulfate]-N-acetyl-α-D-glucosamine + sulfate + H+  (cytosol)
   Genes: (Ecto_sp6_S_contig37_10793_1 and Ecto_sp6_S_contig213_6691_1) or (Ecto_sp6_S_contig108_1139_1)

132. 1,6-alpha-D-mannan mannanohydrolase (3.2.1.101-RXN)
   an unbranched α-(1,6)-D-mannan + H2O → 2 a 1,6-α-D-mannosyloligosaccharide  (cytosol)
   Genes: (Ecto_sp6_S_contig11_1382_1) or (Ecto_sp6_S_contig33_9937_1)

133. 3.2.1.23-RXN
   a β-D-galactoside + H2O → a non galactosylated galactose acceptor + Galactose  (cytosol)
   Genes: (Ecto_sp6_S_contig22_6958_1) or (Ecto_sp6_S_contig5_13284_1) or (Ecto_sp6_S_contig16_4425_1) or (Ecto_sp6_S_contig20_6128_1) or (Ecto_sp6_S_contig22_6957_1) or (Ecto_sp6_S_contig14_3431_1) or (Ecto_sp6_S_contig22_6957_1 and Ecto_sp6_S_contig22_6958_1) or (Ecto_sp6_S_contig6_14565_1) or (Ecto_sp6_S_contig51_13619_1) or (Ecto_sp6_S_contig87_17786_1)

134. D-Galactose:oxygen 6-oxidoreductase (GALACTOSE-OXIDASE-RXN)
   Galactose + dioxygen → D-galacto-hexodialdose + hydrogen peroxide  (cytosol)
   Genes: (Ecto_sp6_S_contig123_2374_1) or (Ecto_sp6_S_contig84_17609_1) or (Ecto_sp6_S_contig77_16804_1) or (Ecto_sp6_S_contig23_7059_1) or (Ecto_sp6_S_contig13_2695_1 and Ecto_sp6_S_contig77_16807_1 and Ecto_sp6_S_contig77_16803_1 and Ecto_sp6_S_contig77_16805_1) or (Ecto_sp6_S_contig116_1746_1 and Ecto_sp6_S_contig61_14991_1 and Ecto_sp6_S_contig206_6418_1 and Ecto_sp6_S_contig206_6420_1 and Ecto_sp6_S_contig61_14988_1 and Ecto_sp6_S_contig61_14990_1 and Ecto_sp6_S_contig61_14992_1) or (Ecto_sp6_S_contig185_5349_1 and Ecto_sp6_S_contig55_14079_1 and Ecto_sp6_S_contig115_1731_1) or (Ecto_sp6_S_contig51_13532_1 and Ecto_sp6_S_contig51_13531_1 and Ecto_sp6_S_contig37_10649_1) or (Ecto_sp6_S_contig77_16807_1) or (Ecto_sp6_S_contig13_2695_1) or (Ecto_sp6_S_contig55_14078_1) or (Ecto_sp6_S_contig24_7477_1) or (Ecto_sp6_S_contig69_15832_1) or (Ecto_sp6_S_contig55_14077_1) or (Ecto_sp6_S_contig151_4226_1) or (Ecto_sp6_S_contig90_18330_1 and Ecto_sp6_S_contig3_8913_1) or (Ecto_sp6_S_contig1_260_1) or (Ecto_sp6_S_contig22_6849_1) or (Ecto_sp6_S_contig84_17616_1)

135. RXN-14409
   aldehydo-D-galactose ⇌ Galactose  (cytosol)

136. beta-D-mannosidase (3.2.1.25-RXN)
   a β-D-mannoside + H2O → a non glycosylated sugar acceptor + β-D-mannopyranose  (cytosol)
   Genes: (Ecto_sp6_S_contig27_8200_1) or (Ecto_sp6_S_contig30_9277_1) or (Ecto_sp6_S_contig48_12860_1 and Ecto_sp6_S_contig48_12859_1) or (Ecto_sp6_S_contig48_12860_1)

137. 3.2.1.35-RXN
   hyaluronan + H2O → hyaluronate  (cytosol)
   Genes: Ecto_sp6_S_contig8_17091_1

138. alpha-galactosidase (3.2.1.47-RXN)
   a globotriosylceramide + H2O → a lactosylceramide + Galactose  (cytosol)
   Genes: (Ecto_sp6_S_contig1_78_1) or (Ecto_sp6_S_contig54_14009_1) or (Ecto_sp6_S_contig1_78_1 and Ecto_sp6_S_contig54_14009_1)

139. 1,3-(1,3,1,4)-beta-D-glucan 3(4)-glucanohydrolase (3.2.1.6-RXN)
   a β-D-glucan with a C3-substituted glucose + H2O → 2 a β-D glucan  (cytosol)
   Genes: (Ecto_sp6_S_contig31_9472_1) or (Ecto_sp6_S_contig2_5835_1) or (Ecto_sp6_S_contig25_7659_1) or (Ecto_sp6_S_contig73_16438_1) or (Ecto_sp6_S_contig81_17343_1) or (Ecto_sp6_S_contig14_3573_1) or (Ecto_sp6_S_contig44_12416_1 and Ecto_sp6_S_contig49_12978_1) or (Ecto_sp6_S_contig81_17343_1 and Ecto_sp6_S_contig14_3573_1 and Ecto_sp6_S_contig31_9472_1 and Ecto_sp6_S_contig73_16438_1 and Ecto_sp6_S_contig25_7659_1)

140. N,N'-diacetylchitobiosyl beta-N-acetylglucosaminidase (3.2.1.96-RXN)
   a glycopeptide-D-mannosyl-N4-(N-acetyl-D-glucosaminyl)2-asparagine + H2O → N-acetyl-D-glucosamine-asparagine + a glycopeptide-D-mannosyl-N4-N-acetyl-D-glucosamine  (cytosol)
   Genes: Ecto_sp6_S_contig41_11913_1

141. 3-methyladenine DNA glycosylase II (3.2.2.21-RXN)
   an alkylated DNA + H2O → a DNA containing an apurinic/apyrimidinic site + an alkylated nucleobase  (cytosol)
   Genes: (Ecto_sp6_S_contig35_10376_1 and Ecto_sp6_S_contig35_10375_1 and Ecto_sp6_S_contig35_10389_1) or (Ecto_sp6_S_contig160_4617_1)

142. AP endonuclease class I (4.2.99.18-RXN)
   a DNA containing an apurinic/apyrimidinic site → a DNA with 3'-terminal unsaturated sugar + a 5'-phospho-[DNA] + H+  (cytosol)
   Genes: (Ecto_sp6_S_contig4_11471_1) or (Ecto_sp6_S_contig11_1188_1) or (Ecto_sp6_S_contig26_7882_1) or (Ecto_sp6_S_contig27_8164_1) or (Ecto_sp6_S_contig2_5959_1) or (Ecto_sp6_S_contig27_8210_1) or (Ecto_sp6_S_contig121_2298_1) or (Ecto_sp6_S_contig4_11576_1) or (Ecto_sp6_S_contig100_713_1) or (Ecto_sp6_S_contig35_10382_1) or (Ecto_sp6_S_contig14_3452_1) or (Ecto_sp6_S_contig9_18228_1) or (Ecto_sp6_S_contig137_3319_1 and Ecto_sp6_S_contig48_12841_1) or (Ecto_sp6_S_contig74_16498_1) or (Ecto_sp6_S_contig26_7882_1 and Ecto_sp6_S_contig11_1188_1) or (Ecto_sp6_S_contig170_4990_1) or (Ecto_sp6_S_contig25_7788_1 and Ecto_sp6_S_contig25_7773_1) or (Ecto_sp6_S_contig23_7278_1) or (Ecto_sp6_S_contig33_10031_1) or (Ecto_sp6_S_contig97_18717_1 and Ecto_sp6_S_contig97_18718_1) or (Ecto_sp6_S_contig63_15254_1)

143. DNA joinase (DNA-LIGASE-ATP-RXN)
   a [DNA]-3'-hydroxyl + a 5'-phospho-[DNA] + ATP → a deoxyribonucleic acid + AMP + diphosphate  (cytosol)
   Genes: (Ecto_sp6_S_contig51_13556_1) or (Ecto_sp6_S_contig51_13622_1) or (Ecto_sp6_S_contig16_4395_1) or (Ecto_sp6_S_contig125_2423_1) or (Ecto_sp6_S_contig81_17364_1) or (Ecto_sp6_S_contig23_7117_1) or (Ecto_sp6_S_contig7_15985_1) or (Ecto_sp6_S_contig51_13599_1) or (Ecto_sp6_S_contig3_9054_1) or (Ecto_sp6_S_contig1_285_1 and Ecto_sp6_S_contig1_284_1) or (Ecto_sp6_S_contig1_285_1) or (Ecto_sp6_S_contig21_6554_1)

144. 3.1.11.1-RXN
   a deoxyribonucleic acid + H2O → a deoxyribonucleic acid + a 2'-deoxyribonucleoside 5'-monophosphate  (cytosol)
   Genes: (Ecto_sp6_S_contig21_6640_1) or (Ecto_sp6_S_contig1_147_1) or (Ecto_sp6_S_contig215_6714_1) or (Ecto_sp6_S_contig12_2075_1) or (Ecto_sp6_S_contig125_2426_1 and Ecto_sp6_S_contig215_6715_1) or (Ecto_sp6_S_contig11_1339_1) or (Ecto_sp6_S_contig12_2076_1) or (Ecto_sp6_S_contig10_473_1) or (Ecto_sp6_S_contig25_7708_1) or (Ecto_sp6_S_contig108_1163_1 and Ecto_sp6_S_contig215_6714_1 and Ecto_sp6_S_contig215_6715_1 and Ecto_sp6_S_contig215_6717_1 and Ecto_sp6_S_contig1_221_1 and Ecto_sp6_S_contig168_4751_1 and Ecto_sp6_S_contig125_2426_1 and Ecto_sp6_S_contig10_473_1) or (Ecto_sp6_S_contig14_3400_1) or (Ecto_sp6_S_contig261_8056_1 and Ecto_sp6_S_contig2_5862_1) or (Ecto_sp6_S_contig53_13804_1) or (Ecto_sp6_S_contig261_8057_1 and Ecto_sp6_S_contig5_13136_1) or (Ecto_sp6_S_contig32_9614_1) or (Ecto_sp6_S_contig11_1341_1 and Ecto_sp6_S_contig32_9770_1) or (Ecto_sp6_S_contig41_11920_1) or (Ecto_sp6_S_contig301_9308_1 and Ecto_sp6_S_contig162_4672_1) or (Ecto_sp6_S_contig108_1163_1 and Ecto_sp6_S_contig215_6714_1 and Ecto_sp6_S_contig215_6715_1 and Ecto_sp6_S_contig215_6717_1 and Ecto_sp6_S_contig1_221_1 and Ecto_sp6_S_contig168_4751_1 and Ecto_sp6_S_contig125_2426_1 and Ecto_sp6_S_contig12_2076_1 and Ecto_sp6_S_contig10_473_1) or (Ecto_sp6_S_contig11_1342_1 and Ecto_sp6_S_contig32_9769_1 and Ecto_sp6_S_contig11_1340_1 and Ecto_sp6_S_contig11_1338_1 and Ecto_sp6_S_contig14_3400_1)

145. DNA-DIRECTED-DNA-POLYMERASE-RXN
   a 2'-deoxyribonucleoside 5'-triphosphate + a deoxyribonucleic acid → diphosphate + a deoxyribonucleic acid  (cytosol)
   Genes: (Ecto_sp6_S_contig78_16847_1) or (Ecto_sp6_S_contig7_15913_1) or (Ecto_sp6_S_contig38_10966_1 and Ecto_sp6_S_contig49_13057_1) or (Ecto_sp6_S_contig48_12900_1) or (Ecto_sp6_S_contig87_17812_1) or (Ecto_sp6_S_contig18_5204_1) or (Ecto_sp6_S_contig42_12084_1 and Ecto_sp6_S_contig42_12083_1) or (Ecto_sp6_S_contig20_6095_1) or (Ecto_sp6_S_contig250_7801_1 and Ecto_sp6_S_contig250_7800_1) or (Ecto_sp6_S_contig26_7862_1) or (Ecto_sp6_S_contig81_17364_1) or (Ecto_sp6_S_contig27_8139_1) or (Ecto_sp6_S_contig12_1958_1) or (Ecto_sp6_S_contig41_11934_1) or (Ecto_sp6_S_contig22_6806_1) or (Ecto_sp6_S_contig112_1518_1 and Ecto_sp6_S_contig107_1073_1 and Ecto_sp6_S_contig112_1519_1) or (Ecto_sp6_S_contig31_9497_1) or (Ecto_sp6_S_contig4_11451_1) or (Ecto_sp6_S_contig14_3648_1 and Ecto_sp6_S_contig14_3650_1 and Ecto_sp6_S_contig14_3649_1) or (Ecto_sp6_S_contig41_11898_1) or (Ecto_sp6_S_contig8_17065_1) or (Ecto_sp6_S_contig32_9753_1) or (Ecto_sp6_S_contig78_16908_1) or (Ecto_sp6_S_contig21_6638_1) or (Ecto_sp6_S_contig171_5012_1) or (Ecto_sp6_S_contig64_15294_1) or (Ecto_sp6_S_contig20_6337_1) or (Ecto_sp6_S_contig49_13057_1) or (Ecto_sp6_S_contig112_1518_1) or (Ecto_sp6_S_contig12_2171_1) or (Ecto_sp6_S_contig17_4829_1) or (Ecto_sp6_S_contig1_83_1) or (Ecto_sp6_S_contig1_38_1) or (Ecto_sp6_S_contig33_9891_1) or (Ecto_sp6_S_contig156_4309_1) or (Ecto_sp6_S_contig34_10214_1) or (Ecto_sp6_S_contig143_3743_1) or (Ecto_sp6_S_contig21_6611_1) or (Ecto_sp6_S_contig42_12083_1) or (Ecto_sp6_S_contig4_11663_1) or (Ecto_sp6_S_contig103_894_1) or (Ecto_sp6_S_contig105_974_1 and Ecto_sp6_S_contig282_8515_1) or (Ecto_sp6_S_contig125_2439_1) or (Ecto_sp6_S_contig133_3095_1) or (Ecto_sp6_S_contig250_7801_1) or (Ecto_sp6_S_contig101_804_1) or (Ecto_sp6_S_contig107_1082_1 and Ecto_sp6_S_contig227_7043_1) or (Ecto_sp6_S_contig8_17083_1) or (Ecto_sp6_S_contig41_11928_1) or (Ecto_sp6_S_contig160_4640_1) or (Ecto_sp6_S_contig14_3648_1 and Ecto_sp6_S_contig14_3649_1) or (Ecto_sp6_S_contig45_12544_1) or (Ecto_sp6_S_contig38_10966_1) or (Ecto_sp6_S_contig133_3144_1) or (Ecto_sp6_S_contig14_3650_1) or (Ecto_sp6_S_contig13_2672_1) or (Ecto_sp6_S_contig125_2439_1 and Ecto_sp6_S_contig15_4122_1) or (Ecto_sp6_S_contig43_12255_1) or (Ecto_sp6_S_contig9_18310_1 and Ecto_sp6_S_contig350_10492_1) or (Ecto_sp6_S_contig171_5010_1) or (Ecto_sp6_S_contig227_7043_1) or (Ecto_sp6_S_contig14_3648_1) or (Ecto_sp6_S_contig112_1518_1 and Ecto_sp6_S_contig112_1519_1) or (Ecto_sp6_S_contig45_12437_1) or (Ecto_sp6_S_contig43_12255_1 and Ecto_sp6_S_contig43_12256_1) or (Ecto_sp6_S_contig63_15215_1) or (Ecto_sp6_S_contig107_1073_1) or (Ecto_sp6_S_contig78_16908_1 and Ecto_sp6_S_contig143_3743_1) or (Ecto_sp6_S_contig63_15214_1 and Ecto_sp6_S_contig63_15215_1) or (Ecto_sp6_S_contig121_2268_1) or (Ecto_sp6_S_contig37_10669_1) or (Ecto_sp6_S_contig133_3095_1 and Ecto_sp6_S_contig34_10214_1)

146. DNA-NUCLEOTIDYLEXOTRANSFERASE-RXN
   a 2'-deoxyribonucleoside 5'-triphosphate + a deoxyribonucleic acid ⇌ diphosphate + a deoxyribonucleic acid  (cytosol)
   Genes: Ecto_sp6_S_contig160_4640_1

147. RNA-directed DNA polymerase (RNA-DIRECTED-DNA-POLYMERASE-RXN)
   a 2'-deoxyribonucleoside 5'-triphosphate + a deoxyribonucleic acid → diphosphate + a deoxyribonucleic acid  (cytosol)
   Genes: (Ecto_sp6_S_contig7_15865_1) or (Ecto_sp6_S_contig7_15866_1) or (Ecto_sp6_S_contig7_16024_1) or (Ecto_sp6_S_contig171_5012_1) or (Ecto_sp6_S_contig7_15864_1) or (Ecto_sp6_S_contig7_15850_1 and Ecto_sp6_S_contig7_15865_1) or (Ecto_sp6_S_contig7_15850_1 and Ecto_sp6_S_contig7_15865_1 and Ecto_sp6_S_contig7_15864_1) or (Ecto_sp6_S_contig99_18817_1) or (Ecto_sp6_S_contig6_14565_1) or (Ecto_sp6_S_contig33_9873_1) or (Ecto_sp6_S_contig18_5155_1) or (Ecto_sp6_S_contig49_13119_1)

148. RXN-20927
   a 2'-deoxyribonucleoside 5'-triphosphate + a deoxyribonucleic acid → a deoxyribonucleic acid + 2 phosphate  (cytosol)
   Genes: (Ecto_sp6_S_contig26_7862_1) or (Ecto_sp6_S_contig20_6337_1) or (Ecto_sp6_S_contig101_804_1) or (Ecto_sp6_S_contig45_12544_1) or (Ecto_sp6_S_contig17_4829_1) or (Ecto_sp6_S_contig133_3095_1) or (Ecto_sp6_S_contig87_17812_1) or (Ecto_sp6_S_contig41_11898_1) or (Ecto_sp6_S_contig105_974_1 and Ecto_sp6_S_contig282_8515_1) or (Ecto_sp6_S_contig4_11663_1) or (Ecto_sp6_S_contig33_9891_1) or (Ecto_sp6_S_contig32_9753_1) or (Ecto_sp6_S_contig31_9497_1) or (Ecto_sp6_S_contig8_17083_1) or (Ecto_sp6_S_contig7_15913_1) or (Ecto_sp6_S_contig21_6611_1) or (Ecto_sp6_S_contig41_11934_1) or (Ecto_sp6_S_contig160_4640_1) or (Ecto_sp6_S_contig27_8139_1) or (Ecto_sp6_S_contig81_17364_1) or (Ecto_sp6_S_contig48_12900_1) or (Ecto_sp6_S_contig20_6095_1) or (Ecto_sp6_S_contig8_17065_1) or (Ecto_sp6_S_contig112_1518_1) or (Ecto_sp6_S_contig107_1082_1 and Ecto_sp6_S_contig227_7043_1) or (Ecto_sp6_S_contig250_7801_1) or (Ecto_sp6_S_contig156_4309_1) or (Ecto_sp6_S_contig14_3648_1 and Ecto_sp6_S_contig14_3650_1 and Ecto_sp6_S_contig14_3649_1) or (Ecto_sp6_S_contig4_11451_1) or (Ecto_sp6_S_contig18_5204_1) or (Ecto_sp6_S_contig42_12083_1) or (Ecto_sp6_S_contig103_894_1) or (Ecto_sp6_S_contig22_6806_1) or (Ecto_sp6_S_contig64_15294_1) or (Ecto_sp6_S_contig41_11928_1) or (Ecto_sp6_S_contig12_1958_1) or (Ecto_sp6_S_contig78_16847_1) or (Ecto_sp6_S_contig143_3743_1) or (Ecto_sp6_S_contig1_83_1) or (Ecto_sp6_S_contig21_6638_1) or (Ecto_sp6_S_contig12_2171_1) or (Ecto_sp6_S_contig1_38_1) or (Ecto_sp6_S_contig125_2439_1) or (Ecto_sp6_S_contig49_13057_1) or (Ecto_sp6_S_contig34_10214_1) or (Ecto_sp6_S_contig14_3648_1 and Ecto_sp6_S_contig14_3649_1) or (Ecto_sp6_S_contig171_5010_1) or (Ecto_sp6_S_contig133_3095_1 and Ecto_sp6_S_contig34_10214_1) or (Ecto_sp6_S_contig38_10966_1) or (Ecto_sp6_S_contig78_16908_1) or (Ecto_sp6_S_contig112_1518_1 and Ecto_sp6_S_contig112_1519_1) or (Ecto_sp6_S_contig171_5012_1) or (Ecto_sp6_S_contig38_10966_1 and Ecto_sp6_S_contig49_13057_1) or (Ecto_sp6_S_contig42_12084_1 and Ecto_sp6_S_contig42_12083_1) or (Ecto_sp6_S_contig250_7801_1 and Ecto_sp6_S_contig250_7800_1) or (Ecto_sp6_S_contig112_1518_1 and Ecto_sp6_S_contig107_1073_1 and Ecto_sp6_S_contig112_1519_1) or (Ecto_sp6_S_contig125_2439_1 and Ecto_sp6_S_contig15_4122_1) or (Ecto_sp6_S_contig43_12255_1) or (Ecto_sp6_S_contig133_3144_1) or (Ecto_sp6_S_contig14_3650_1) or (Ecto_sp6_S_contig13_2672_1) or (Ecto_sp6_S_contig227_7043_1) or (Ecto_sp6_S_contig14_3648_1) or (Ecto_sp6_S_contig9_18310_1 and Ecto_sp6_S_contig350_10492_1) or (Ecto_sp6_S_contig45_12437_1) or (Ecto_sp6_S_contig43_12255_1 and Ecto_sp6_S_contig43_12256_1) or (Ecto_sp6_S_contig63_15215_1) or (Ecto_sp6_S_contig107_1073_1) or (Ecto_sp6_S_contig78_16908_1 and Ecto_sp6_S_contig143_3743_1) or (Ecto_sp6_S_contig63_15214_1 and Ecto_sp6_S_contig63_15215_1) or (Ecto_sp6_S_contig121_2268_1)

149. RXN0-4961
   a deoxyribonucleic acid + H2O → a 2'-deoxyribonucleoside 5'-monophosphate  (cytosol)
   Genes: (Ecto_sp6_S_contig4_11451_1) or (Ecto_sp6_S_contig31_9497_1) or (Ecto_sp6_S_contig26_7862_1) or (Ecto_sp6_S_contig41_11898_1) or (Ecto_sp6_S_contig12_1958_1) or (Ecto_sp6_S_contig27_8139_1) or (Ecto_sp6_S_contig32_9753_1) or (Ecto_sp6_S_contig81_17364_1) or (Ecto_sp6_S_contig78_16847_1) or (Ecto_sp6_S_contig4_11663_1)

150. DNA joinase (DNA-LIGASE-NAD+-RXN)
   a 5'-phospho-[DNA] + a [DNA]-3'-hydroxyl + NAD+ → a deoxyribonucleic acid + AMP + β-nicotinamide D-ribonucleotide + H+  (cytosol)
   Genes: (Ecto_sp6_S_contig51_13556_1) or (Ecto_sp6_S_contig9_18158_1) or (Ecto_sp6_S_contig23_7117_1) or (Ecto_sp6_S_contig3_9054_1) or (Ecto_sp6_S_contig7_15985_1) or (Ecto_sp6_S_contig125_2423_1) or (Ecto_sp6_S_contig95_18600_1) or (Ecto_sp6_S_contig51_13599_1) or (Ecto_sp6_S_contig133_3144_1)

151. RXN-15712
   a [DNA]-3'-hydroxyl + a 5'-phospho-[DNA] + ADP → a deoxyribonucleic acid + AMP + phosphate  (cytosol)
   Genes: (Ecto_sp6_S_contig3_9054_1) or (Ecto_sp6_S_contig51_13599_1) or (Ecto_sp6_S_contig7_15985_1) or (Ecto_sp6_S_contig51_13556_1) or (Ecto_sp6_S_contig125_2423_1)

152. RXN-15713
   a [DNA]-3'-hydroxyl + a 5'-phospho-[DNA] + GTP → a deoxyribonucleic acid + GMP + diphosphate  (cytosol)
   Genes: (Ecto_sp6_S_contig51_13556_1) or (Ecto_sp6_S_contig3_9054_1) or (Ecto_sp6_S_contig7_15985_1) or (Ecto_sp6_S_contig51_13599_1) or (Ecto_sp6_S_contig125_2423_1)

153. 2,6-diamino-4-hydroxy-5(N-methyl)formamidopyrimidine-DNA glycosylase (3.2.2.23-RXN)
   a ring-opened 7-methylguanine in DNA + H2O → 2,6-diamino-4-hydroxy-5-(N-methyl)formamidopyrimidine + a 5'-phospho-[DNA] + a [DNA]-nucleotide-3'-phosphate + 4-oxo-2-pentenal + 2 H+  (cytosol)
   Genes: (Ecto_sp6_S_contig4_11471_1) or (Ecto_sp6_S_contig21_6651_1) or (Ecto_sp6_S_contig2_5959_1) or (Ecto_sp6_S_contig27_8164_1)

154. cis-stilbene-oxide hydrolase (3.3.2.9-RXN)
   cis-stilbene oxide + H2O → (1R,2R)-1,2-diphenylethane-1,2-diol  (cytosol)
   Genes: (Ecto_sp6_S_contig52_13741_1) or (Ecto_sp6_S_contig20_6309_1) or (Ecto_sp6_S_contig20_6307_1) or (Ecto_sp6_S_contig24_7466_1)

155. 3.4.11.1-RXN
   a peptide with an N-terminal Xaa-L-proline + H2O → a proteinogenic amino acid + a peptide with an N-terminal L-proline + H+  (cytosol)
   Genes: (Ecto_sp6_S_contig224_7012_1 and Ecto_sp6_S_contig137_3293_1 and Ecto_sp6_S_contig224_7011_1) or (Ecto_sp6_S_contig103_929_1) or (Ecto_sp6_S_contig35_10478_1) or (Ecto_sp6_S_contig4_11231_1) or (Ecto_sp6_S_contig85_17669_1) or (Ecto_sp6_S_contig113_1620_1) or (Ecto_sp6_S_contig137_3293_1 and Ecto_sp6_S_contig224_7012_1) or (Ecto_sp6_S_contig140_3694_1 and Ecto_sp6_S_contig140_3692_1) or (Ecto_sp6_S_contig140_3694_1) or (Ecto_sp6_S_contig97_18710_1 and Ecto_sp6_S_contig9_18102_1 and Ecto_sp6_S_contig59_14441_1)

156. L-ornithine 5-aminotransferase (ORNITHINE--OXO-ACID-AMINOTRANSFERASE-RXN)
   L-ornithine + a 2-oxo carboxylate ⇌ a proteinogenic amino acid + L-glutamate-5-semialdehyde  (cytosol)
   Genes: (Ecto_sp6_S_contig45_12466_1) or (Ecto_sp6_S_contig40_11681_1)

157. Pro-X aminopeptidase (3.4.11.5-RXN)
   a peptide with an N-terminal L-proline + H2O → L-proline + a peptide  (cytosol)
   Genes: (Ecto_sp6_S_contig103_916_1 and Ecto_sp6_S_contig103_913_1) or (Ecto_sp6_S_contig24_7487_1) or (Ecto_sp6_S_contig103_916_1) or (Ecto_sp6_S_contig103_913_1) or (Ecto_sp6_S_contig103_916_1 and Ecto_sp6_S_contig103_913_1 and Ecto_sp6_S_contig103_907_1)

158. L-methionine aminopeptidase (3.4.11.18-RXN)
   a peptide with an N-terminal L-methionine + H2O → L-methionine + a peptide  (cytosol)
   Genes: (Ecto_sp6_S_contig87_17789_1) or (Ecto_sp6_S_contig11_1356_1 and Ecto_sp6_S_contig11_1357_1) or (Ecto_sp6_S_contig32_9627_1 and Ecto_sp6_S_contig32_9630_1) or (Ecto_sp6_S_contig2_6077_1) or (Ecto_sp6_S_contig4_11454_1) or (Ecto_sp6_S_contig32_9630_1) or (Ecto_sp6_S_contig32_9627_1)

159. L-methionine S-oxide reductase (H2O2) (RXN0-6721)
   hydrogen peroxide + L-methionine → H2O + L-methionine S-oxide  (cytosol)

160. RXN0-6948
   acetyl-CoA + L-methionine → coenzyme A + N-acetyl-L-methionine + H+  (cytosol)
   Genes: (Ecto_sp6_S_contig26_8010_1) or (Ecto_sp6_S_contig123_2356_1) or (Ecto_sp6_S_contig45_12502_1) or (Ecto_sp6_S_contig51_13593_1 and Ecto_sp6_S_contig51_13594_1) or (Ecto_sp6_S_contig26_8010_1 and Ecto_sp6_S_contig133_3101_1) or (Ecto_sp6_S_contig40_11700_1) or (Ecto_sp6_S_contig51_13593_1) or (Ecto_sp6_S_contig133_3101_1) or (Ecto_sp6_S_contig51_13594_1)